One subsystem of RAW264_7_finalmodel (mabouelkheirdepauw/modelwithlactateandacetate), a genome-scale metabolic model of Mus musculus: 6 reactions and 2 genes.

1. L-gulonate 3-dehydrogenase, EC 1.1.1.45
   L-Gulonate + NAD+ <-> 3-Dehydro-L-gulonate + H+ + NADH  (cytoplasm)

2. Dehydro-L-gulonate decarboxylase, EC 4.1.1.34
   3-Dehydro-L-gulonate + H+ <-> CO2 + L-Xylulose  (cytoplasm)

3. Xylulose reductase, EC 1.1.1.10
   H+ + NADPH + L-Xylulose <-> NADP+ + Xylitol  (cytoplasm)
   Genes: Dcxr

4. XYLTD_Dr
   NAD+ + Xylitol <-> H+ + NADH + D-Xylulose  (cytoplasm)

5. Xylulokinase, EC 2.7.1.17
   ATP + D-Xylulose -> ADP + H+ + D-Xylulose 5-phosphate  (cytoplasm)
   Genes: Xylb

6. Gulonate dehydrogenase, endoplasmic reticulum, EC 1.1.1.19, 1.1.1.2
   D-Glucuronate + H+ + NADPH <-> L-Gulonate + NADP+  (endoplasmic_reticulum)

Subsystem: Pentose and Glucuronate Interconversions